Organism: Rattus norvegicus
Category: Metabolic

Description:
A triglyceride (TG, triacylglycerol, TAG, or triacylglyceride) is an ester derived from glycerol and three fatty acids. Triglycerides are the main constituents of body fat in humans and other animals, as well as vegetable fat. They are also present in the blood to enable the bidirectional transference of adipose fat and blood glucose from the liver, and are a major component of human skin oils (Wikipedia). De novo biosynthesis of triglycerides is also known as the phosphatidic acid pathway, and it is mainly associated with the liver and adipose tissue. All membrane-localized enzymes are coloured dark green in the image. First, dihydroxyacetone phosphate (or glycerone phosphate) from glycolysis is used by the cytosolic enzyme glycerol-3-phosphate dehydrogenase [NAD(+)] to synthesize sn-glycerol 3-phosphate. Second, the mitochondrial outer membrane enzyme glycerol-3-phosphate acyltransferase esterifies an acyl-group to the sn-1 position of sn-glycerol 3-phosphate to form 1-acyl-sn-glycerol 3-phosphate (lysophosphatidic acid or LPA). The next three steps are localized to the endoplasmic reticulum membrane. The enzyme 1-acyl-sn-glycerol-3-phosphate acyltransferase converts LPA into phosphatidic acid (1,2-diacyl-sn-glycerol 3-phosphate) by esterifying an acyl-group to the sn-2 position of the glycerol backbone. Next, magnesium-dependent phosphatidate phosphatase catalyzes the conversion of phosphatidic acid into diacylglycerol. Last, the enzyme diacylglycerol O-acyltransferase synthesizes triacylglycerol from diacylglycerol and a fatty acyl-CoA.

Reactions and transport:
1. NADH + Dihydroxyacetone phosphate + Hydrogen Ion => NAD + Glycerol 3-phosphate; enzyme: Glycerol-3-phosphate dehydrogenase [NAD(+)], cytoplasmic (Gpd1l)
2. Pentadecanoyl-CoA + Glycerol 3-phosphate => Coenzyme A + LPA(15:0/0:0); enzyme: Glycerol-3-phosphate acyltransferase 2, mitochondrial (Gpat2)
3. Transport: LPA(15:0/0:0) [Mitochondrial Outer Membrane] => LPA(15:0/0:0) [Endoplasmic Reticulum Membrane]
4. Eicosapentaenoyl-CoA + LPA(15:0/0:0) => Coenzyme A + PA(15:0/20:5(5Z,8Z,11Z,14Z,17Z)); enzyme: 1-acylglycerol-3-phosphate O-acyltransferase 1
5. Water + PA(15:0/20:5(5Z,8Z,11Z,14Z,17Z)) => DG(15:0/20:5(5Z,8Z,11Z,14Z,17Z)/0:0) + Phosphate; enzyme: Lipin 2
6. DG(15:0/20:5(5Z,8Z,11Z,14Z,17Z)/0:0) + Osbondoyl-CoA => Coenzyme A + TG(15:0/20:5(5Z,8Z,11Z,14Z,17Z)/22:5(4Z,7Z,10Z,13Z,16Z)); enzyme: Diacylglycerol O-acyltransferase (Dgat1)

Linked pathways:
Glycolysis via Dihydroxyacetone phosphate

Proteins:
Glycerol-3-phosphate dehydrogenase [NAD(+)] (Gpd1l, D3ZAP9); Glycerol-3-phosphate acyltransferase 2, mitochondrial (Gpat2, D3ZI76); 1-acylglycerol-3-phosphate O-acyltransferase 1; Lipin 2; Diacylglycerol O-acyltransferase 1 (Dgat1, Q9ERM3)

Metabolites:
Coenzyme A; DG(15:0/20:5(5Z,8Z,11Z,14Z,17Z)/0:0); Dihydroxyacetone phosphate; Eicosapentaenoyl-CoA; Glycerol 3-phosphate; Hydrogen Ion; LPA(15:0/0:0); NAD; NADH; Osbondoyl-CoA; PA(15:0/20:5(5Z,8Z,11Z,14Z,17Z)); Pentadecanoyl-CoA; Phosphate; TG(15:0/20:5(5Z,8Z,11Z,14Z,17Z)/22:5(4Z,7Z,10Z,13Z,16Z)); Water

Pathway: De Novo Triacylglycerol Biosynthesis TG(15:0/20:5(5Z,8Z,11Z,14Z,17Z)/22:5(4Z,7Z,10Z,13Z,16Z)) (SMP0089084, PW090103)